One subsystem of SRR9222089.asm1 (Gibbons-Lab/2021_microbiome_course_data), a genome-scale metabolic model of an organism or community that the file does not name: 63 reactions and 57 genes.
The model file names no subsystems; reactions are grouped by the subsystem or pathway that their identifiers have in BiGG, VMH, KEGG or MetaCyc, so a group may be only a fragment of its pathway.

- Calcium [cytosol] + Sodium [periplasm] <=> Calcium [periplasm] + Sodium [cytosol]. Calcium / sodium antiporter (1:1), encoded by k141_516_13. Rhea 29255, 29256; MetaNetX MNXR96460.
- 2-3-dihydroxybenzoylserine trimer-Fe-III [extracellular space] + H+ [periplasm] => 2-3-dihydroxybenzoylserine trimer-Fe-III [periplasm] + H+ [cytosol]. 23dhbsz3  Fe III import, encoded by k141_550_152 or k141_550_198. MetaNetX MNXR97373.
- ATP [cytosol] + 2-3-dihydroxybenzoylserine trimer-Fe-III [periplasm] + H2O [cytosol] => ADP [cytosol] + 2-3-dihydroxybenzoylserine trimer-Fe-III [cytosol] + H+ [cytosol] + Phosphate [cytosol]. 23dhbsz3 Fe III transport via ABC system periplasm, encoded by k141_364_5 and k141_567_245 and k141_567_246. MetaNetX MNXR97371.
- FADH2 + 2 2-3-dihydroxybenzoylserine trimer-Fe-III => 2 2-3-dihydroxybenzoylserine trimer + FAD + 2 Fe2+ + 4 H+ in the cytosol. Fe3dhbzs3 Fe III reduction and offloading, no gene assigned. MetaNetX MNXR99539.
- 2-3-dihydroxybenzoylserine trimer + H2O => 2-3-dihydroxybenzoylserine dimer + 2,3-dihydroxybenzoylserine + H+ in the cytosol. 23DHBS polymer hydrolase, no gene assigned. MetaNetX MNXR97376.
- 2-3-dihydroxybenzoylserine dimer + H2O => 2 2,3-dihydroxybenzoylserine + H+ in the cytosol. 23DHBS polymer hydrolase, no gene assigned. MetaNetX MNXR97375.
- Fe2+ [cytosol] + H+ [periplasm] => Fe2+ [periplasm] + H+ [cytosol]. Iron (Fe+2) transport out via proton antiport (periplasm), encoded by k141_589_30. Rhea 29439, 29440; MetaNetX MNXR99506.
- ATP [cytosol] + Fe2+ [periplasm] + H2O [cytosol] => ADP [cytosol] + Fe2+ [cytosol] + H+ [cytosol] + Phosphate [cytosol]. Iron (II) transport via ABC system (periplasm), encoded by k141_433_100 or k141_535_6. MetaNetX MNXR99504.
- 4 Fe2+ + 4 H+ + O2 => 4 Iron (Fe3+) + 2 H2O in the cytosol. Ferroxidase (EC 1.16.3.1), encoded by k141_233_1 or k141_393_73. Rhea 11148, 11149; KEGG R00078; MetaNetX MNXR99561.
- Fe2+ [periplasm] + H+ [periplasm] => Fe2+ [cytosol] + H+ [cytosol]. Iron (II) transport in via proton symport (periplasm), encoded by k141_90_75. Rhea 29579, 29580; MetaNetX MNXR99501.
- Fe2+ [periplasm] => Fe2+ [cytosol]. Iron (+2) transport in via permease (no H+), encoded by k141_203_1. Rhea 28486, 28487; MetaNetX MNXR99505.
- 4 Fe2+ + 4 H+ + O2 => 4 Iron (Fe3+) + 2 H2O in the periplasm. Ferroxidase (EC 1.16.3.1), no gene assigned. Rhea 11148, 11149; KEGG R00078; MetaNetX MNXR99561.
- ATP [cytosol] + Iron (Fe3+) [periplasm] + H2O [cytosol] => ADP [cytosol] + Iron (Fe3+) [cytosol] + H+ [cytosol] + Phosphate [cytosol]. Iron (III) transport via ABC system (periplasm to cytoplasm) (EC 3.6.3.30), encoded by k141_90_92 or (k141_500_92 and k141_90_92). Rhea 12332, 12333; MetaNetX MNXR99525.
- ATP [cytosol] + Fe(III)dicitrate [periplasm] + H2O [cytosol] => ADP [cytosol] + 2 Citrate [cytosol] + Iron (Fe3+) [cytosol] + H+ [cytosol] + Phosphate [cytosol]. Iron transport from ferric-dicitrate via ABC system (periplasm), encoded by k141_567_245 or (k141_247_1 and k141_567_245) or (k141_567_246 and k141_589_141) or (k141_125_13 and k141_364_5 and k141_567_245) or (k141_125_13 and k141_567_245 and k141_567_246). MetaNetX MNXR99508.
- ATP [cytosol] + Fe-enterobactin [periplasm] + H2O [cytosol] => ADP [cytosol] + Fe-enterobactin [cytosol] + H+ [cytosol] + Phosphate [cytosol]. Fe-enterobactin transport via ABC system (periplasm) (EC 3.6.3.34), encoded by (k141_364_5 and k141_567_245 and k141_567_246) or (k141_364_5 and k141_567_246 and k141_589_141) or (k141_364_5 and k141_589_141 and k141_589_142). MetaNetX MNXR99546.
- FADH2 + 2 Fe-enterobactin => 2 Enterochelin + FAD + 2 Fe2+ + 2 H+ in the cytosol. Fe-enterobactin reduction (Fe(III)-unloading), no gene assigned. MetaNetX MNXR99543.
- Enterochelin [periplasm] + H+ [periplasm] => Enterochelin [extracellular space] + H+ [cytosol]. Enterochelin transport (secretion periplasm), no gene assigned. MetaNetX MNXR99548.
- Hydrogen sulfide + 2 O2 => 2 H+ + Sulfate in the cytosol. Hydrogen sulfide oxidation, spontaneous (no gene). MetaNetX MNXR100493.
- ATP [cytosol] + H2O [cytosol] + Mercury charged 2 [cytosol] => ADP [cytosol] + H+ [cytosol] + Mercury charged 2 [periplasm] + Phosphate [cytosol]. Mercury (Hg+2) ABC transporter (periplasm), encoded by k141_373_163. MetaNetX MNXR100623.
- H+ [periplasm] + Mercury charged 2 [cytosol] => H+ [cytosol] + Mercury charged 2 [periplasm]. Mercury (Hg+2) transport out via proton antiport (periplasm), encoded by k141_589_30. MetaNetX MNXR100624.
- Magnesium [periplasm] => Magnesium [cytosol]. Magnesium (+2) transport in via diffusion, encoded by k141_453_5. Rhea 29827, 29828; MetaNetX MNXR101507.
- ATP [cytosol] + H2O [cytosol] + Magnesium [periplasm] => ADP [cytosol] + H+ [cytosol] + Magnesium [cytosol] + Phosphate [cytosol]. Magnesium (Mg+2) ABC transporter (ubtake, periplasm) (EC 3.6.3.2), encoded by k141_350_177 or (k141_393_54 and k141_453_5). Rhea 10260, 10261; MetaNetX MNXR101505.
- 2 H+ [periplasm] + Sodium [cytosol] => 2 H+ [cytosol] + Sodium [periplasm]. Sodium proton antiporter (H:NA is 2) (periplasm), encoded by k141_589_234. Rhea 29251, 29252; MetaNetX MNXR101915.
- H+ [periplasm] + Sodium [cytosol] => H+ [cytosol] + Sodium [periplasm]. Sodium transport out via proton antiport (cytoplasm to periplasm), encoded by k141_402_14 or k141_453_143 or k141_530_10 or k141_567_37. Rhea 29419, 29420; MetaNetX MNXR101803.
- Ammonium [periplasm] <=> Ammonium [cytosol]. Ammonia reversible transport (periplasm), spontaneous (no gene). Rhea 28747, 28748; MetaNetX MNXR101950.
- O2 [periplasm] <=> O2 [cytosol]. O2 transport via diffusion (periplasm), spontaneous (no gene). MetaNetX MNXR102090.
- Phosphate [cytosol] => Phosphate [periplasm]. Phosphate export via facillated diffusion (periplasm), encoded by k141_433_108.
- ATP [cytosol] + H2O [cytosol] + Phosphate [periplasm] => ADP [cytosol] + H+ [cytosol] + 2 Phosphate [cytosol]. Phosphate transport via ABC system (uptake, periplasm) (EC 3.6.3.27), encoded by (k141_500_113 and k141_500_114 and k141_500_115) or (k141_500_113 and k141_500_114 and k141_500_115 and k141_592_2). Rhea 24440, 24441; MetaNetX MNXR102870.
- ATP [cytosol] + H2O [cytosol] + Salmochelin-S4-Fe-III [periplasm] => ADP [cytosol] + H+ [cytosol] + Phosphate [cytosol] + Salmochelin-S4-Fe-III [cytosol]. Salmochelin S4 Fe III transport via ABC system periplasm, encoded by (k141_364_5 and k141_567_245 and k141_567_246) or (k141_364_5 and k141_589_141 and k141_589_142). MetaNetX MNXR104256.
- FADH2 + 2 Salmochelin-S4-Fe-III => FAD + 2 Fe2+ + 4 H+ + 2 Salmochelin-S4 in the cytosol. Salmochelin S4 Fe III reduction Fe III unloading, no gene assigned. MetaNetX MNXR104253.
- H+ [periplasm] + Salmochelin-S4 [periplasm] => H+ [cytosol] + Salmochelin-S4 [extracellular space]. Salmochelin S4 transport secretion periplasm, no gene assigned. MetaNetX MNXR104261.
- Selenite [extracellular space] <=> Selenite [cytosol]. Selenite transport via diffusion, cytosol, no gene assigned. Rhea 34891, 34892; MetaNetX MNXR104325.
- ATP [cytosol] + H2O [cytosol] + Selenate [periplasm] => ADP [cytosol] + H+ [cytosol] + Phosphate [cytosol] + Selenate [cytosol]. Selenatenate transport via ABC system (periplasm), encoded by k141_500_92 or k141_550_24 or (k141_530_68 and k141_550_24).
- 2 H+ [periplasm] + Selenate [periplasm] => 2 H+ [cytosol] + Selenate [cytosol]. Selenate transport via proton symport (periplasm), encoded by k141_550_24. MetaNetX MNXR104328.
- ATP [cytosol] + H2O [cytosol] + Selenite [periplasm] => ADP [cytosol] + H+ [cytosol] + Phosphate [cytosol] + Selenite [cytosol]. Selenite ABC transporter (periplasm), encoded by k141_550_24.
- H+ [periplasm] + Selenite [periplasm] => H+ [cytosol] + Selenite [cytosol]. Selenite transport via proton symport (periplasm), encoded by k141_550_24. MetaNetX MNXR104445.
- H+ [periplasm] + Sulfate [periplasm] => H+ [cytosol] + Sulfate [cytosol]. Sulfate transport in via proton symport (periplasm to cytoplasm), encoded by k141_339_28. Rhea 28574, 28575; MetaNetX MNXR104466.
- ATP [cytosol] + H2O [cytosol] + Sulfate [periplasm] => ADP [cytosol] + H+ [cytosol] + Phosphate [cytosol] + Sulfate [cytosol]. Sulfate transport via ABC system (periplasm) (EC 3.6.3.25), encoded by k141_530_4 or k141_550_24 or (k141_500_113 and k141_530_67) or (k141_530_68 and k141_550_24). Rhea 10192, 10193; MetaNetX MNXR104655.
- ATP [cytosol] + H2O [cytosol] + Thiosulfate [periplasm] => ADP [cytosol] + H+ [cytosol] + Phosphate [cytosol] + Thiosulfate [cytosol]. Thiosulfate transport via ABC system (periplasm) (EC 3.6.3.25), encoded by k141_530_4 or k141_550_24 or (k141_530_68 and k141_550_24). Rhea 29871, 29872; MetaNetX MNXR104964.
- ATP [cytosol] + Cadmium [cytosol] + H2O [cytosol] => ADP [cytosol] + Cadmium [periplasm] + H+ [cytosol] + Phosphate [cytosol]. Cadmium (Cd+2) ABC transporter (periplasm) (EC 3.6.3.3, 3.6.3.46), encoded by k141_373_163. Rhea 12132, 12133; MetaNetX MNXR96495.
- Cadmium [periplasm] => Cadmium [cytosol]. Cadmium (+2) transport in via permease (no H+), encoded by k141_203_1. Rhea 28707, 28708; MetaNetX MNXR96499.
- Cadmium [cytosol] + H+ [periplasm] => Cadmium [periplasm] + H+ [cytosol]. Cadmium (Cd+2) transport out via proton antiport (periplasm), encoded by k141_589_30. Rhea 28739, 28740; MetaNetX MNXR96497.
- 2 Chloride [cytosol] + H+ [periplasm] => 2 Chloride [periplasm] + H+ [cytosol]. Chloride transport out via proton antiport (2:1) (periplasm), encoded by k141_402_34 or k141_402_75. Rhea 29567, 29568; MetaNetX MNXR96796.
- Chloride [periplasm] => Chloride [cytosol]. Chloride ion transport in via diffusion (periplasm), encoded by k141_402_34.
- ATP [cytosol] + Co2+ [cytosol] + H2O [cytosol] => ADP [cytosol] + Co2+ [periplasm] + H+ [cytosol] + Phosphate [cytosol]. Cobalt (Co+2) ABC transporter (periplasm), encoded by k141_373_163 or (k141_280_75 and k141_90_11). Rhea 32779, 32780; MetaNetX MNXR96819.
- Co2+ [periplasm] => Co2+ [cytosol]. Cobalt transport in via permease (no H+), encoded by k141_203_1. Rhea 28578, 28579; MetaNetX MNXR96821.
- Co2+ [cytosol] + H+ [periplasm] => Co2+ [periplasm] + H+ [cytosol]. Cobalt (Co+2) transport out via proton antiport (periplasm), encoded by k141_589_30. MetaNetX MNXR96820.
- ATP [cytosol] + Co2+ [periplasm] + H2O [cytosol] => ADP [cytosol] + Co2+ [cytosol] + H+ [cytosol] + Phosphate [cytosol]. Cobalt II transport via ABC system periplasm I, encoded by k141_589_59 or (k141_280_75 and k141_90_11). Rhea 32779, 32780; MetaNetX MNXR96862.
- ATP [cytosol] + Copper [cytosol] + H2O [cytosol] => ADP [cytosol] + Copper [periplasm] + H+ [cytosol] + Phosphate [cytosol]. Copper (Cu+2) ABC transporter (periplasm) (EC 3.6.3.4), encoded by k141_373_163 or k141_589_249. Rhea 10376, 10377; MetaNetX MNXR96950.
- Copper [periplasm] => Copper [cytosol]. Copper transport in via permease (no H+), encoded by k141_203_1. Rhea 28703, 28704; MetaNetX MNXR96951.
- ATP [cytosol] + H2O [cytosol] + Potassium [periplasm] => ADP [cytosol] + H+ [cytosol] + Potassium [cytosol] + Phosphate [cytosol]. Potassium ABC transporter (periplasm) (EC 3.6.3.10, 3.6.3.12), encoded by (k141_567_30 and k141_567_31) or (k141_567_29 and k141_567_30 and k141_567_31) or (k141_567_27 and k141_567_29 and k141_567_30 and k141_567_31). Rhea 16777, 16778; MetaNetX MNXR100657.
- H+ [periplasm] + Potassium [cytosol] => H+ [cytosol] + Potassium [periplasm]. Potassium transport out via proton antiport (periplasm), encoded by k141_138_21 or k141_503_28 or k141_550_97 or k141_72_44. Rhea 29467, 29468; MetaNetX MNXR100939.
- H+ [periplasm] + Potassium [periplasm] => H+ [cytosol] + Potassium [cytosol]. Potassium transport in via proton symport (periplasm), encoded by k141_349_58 or k141_453_87. Rhea 28490, 28491; MetaNetX MNXR100951.
- H+ [periplasm] + Manganese [cytosol] => H+ [cytosol] + Manganese [periplasm]. Manganese (Mn+2) transport out via proton antiport (periplasm), encoded by k141_589_30. MetaNetX MNXR101669.
- Manganese [periplasm] => Manganese [cytosol]. Manganese transport in via permease (no H+), encoded by k141_203_1. Rhea 28699, 28700; MetaNetX MNXR101670.
- ATP [cytosol] + H2O [cytosol] + Manganese [periplasm] => ADP [cytosol] + H+ [cytosol] + Manganese [cytosol] + Phosphate [cytosol]. Manganese Mn2 transport via ABC system periplasm (EC 3.6.3.35), encoded by k141_433_100 or k141_433_20 or (k141_433_100 and k141_433_20). Rhea 17365, 17366; MetaNetX MNXR101680.
- ATP [cytosol] + H2O [cytosol] + Nickel [cytosol] => ADP [cytosol] + H+ [cytosol] + Nickel [periplasm] + Phosphate [cytosol]. Nickle (Ni+2) ABC transporter (periplasm) (EC 3.6.3.24), encoded by k141_373_163. Rhea 15557, 15558; MetaNetX MNXR101955.
- ATP [cytosol] + H2O [cytosol] + Nickel [periplasm] => ADP [cytosol] + H+ [cytosol] + Nickel [cytosol] + Phosphate [cytosol]. Nickel transport via ABC system (uptake, periplasm) (EC 3.6.3.24), encoded by k141_578_138 or k141_90_209 or (k141_280_75 and k141_90_11). Rhea 15557, 15558; MetaNetX MNXR101959.
- H+ [periplasm] + Nickel [cytosol] => H+ [cytosol] + Nickel [periplasm]. Nickle (Ni+2) transport out via proton antiport (periplasm), encoded by k141_589_30. MetaNetX MNXR101956.
- ATP [cytosol] + H2O [cytosol] + Zinc [cytosol] => ADP [cytosol] + H+ [cytosol] + Phosphate [cytosol] + Zinc [periplasm]. Zinc (Zn+2) ABC transporter, efflux (periplasm) (EC 3.6.3.5), encoded by k141_373_163. Rhea 20621, 20622; MetaNetX MNXR105277.
- Zinc [periplasm] => Zinc [cytosol]. Zinc transport in via permease (no H+), encoded by k141_203_1. Rhea 29351, 29352; MetaNetX MNXR105280.
- H+ [periplasm] + Zinc [cytosol] => H+ [cytosol] + Zinc [periplasm]. Zinc (Zn+2) transport out via proton antiport (periplasm), encoded by k141_589_30. Rhea 28839, 28840; MetaNetX MNXR105278.
- ATP [cytosol] + H2O [cytosol] + Zinc [periplasm] => ADP [cytosol] + H+ [cytosol] + Phosphate [cytosol] + Zinc [cytosol]. Zinc (Zn+2) transport via ABC system (periplasm) (EC 3.6.3.5), encoded by k141_433_20 or (k141_433_100 and k141_433_20). Rhea 29795, 29796; MetaNetX MNXR105281.

Genes: k141_516_13, k141_373_163, k141_589_30, k141_203_1, k141_402_34, k141_402_75, k141_280_75, k141_90_11, k141_589_249, k141_589_59, k141_364_5, k141_567_245, k141_567_246, k141_550_152, k141_550_198, k141_433_100, k141_535_6, k141_90_75, k141_247_1, k141_589_141, k141_125_13, k141_90_92, k141_500_92, k141_589_142, k141_233_1, k141_393_73, k141_567_30, k141_567_31, k141_567_29, k141_567_27, k141_349_58, k141_453_87, k141_138_21, k141_503_28, k141_550_97, k141_72_44, k141_453_5, k141_350_177, k141_393_54, k141_433_20, k141_589_234, k141_402_14, k141_453_143, k141_530_10, k141_567_37, k141_578_138, k141_90_209, k141_433_108, k141_500_113, k141_500_114, k141_500_115, k141_592_2, k141_550_24, k141_530_68, k141_339_28, k141_530_4, k141_530_67

Subsystem: Inorganic Ion Transport and Metabolism